Streptomycin biosynthesis in Limosilactobacillus reuteri subsp. rodentium
Subsystem of Lactobacillus reuteri 100-23 (Tjmoutinho/Lactobacillus), a genome-scale metabolic model of Limosilactobacillus reuteri subsp. rodentium. It holds 7 reactions and 12 genes.
The model file names no subsystems; reactions are grouped by the subsystem or pathway that their identifiers have in BiGG, VMH, KEGG or MetaCyc, so a group may be only a fragment of its pathway.

1. dTTP:alpha-D-glucose-1-phosphate thymidylyltransferase, EC 2.7.7.24
   Glucose-1-phosphate + TTP ⇌ PPi + dTDPglucose  (cytosol)
   Genes: 349123_._13_._peg_._1275 or 349123_._13_._peg_._753

2. dTDPglucose 4,6-hydro-lyase, EC 4.2.1.46
   dTDPglucose → H2O + dTDP-4-oxo-6-deoxy-D-glucose  (cytosol)
   Genes: 349123_._13_._peg_._1273 or 349123_._13_._peg_._755

3. dTDP-4-dehydro-6-deoxy-D-glucose 3,5-epimerase, EC 5.1.3.13
   dTDP-4-oxo-6-deoxy-D-glucose ⇌ dTDP-4-oxo-L-rhamnose  (cytosol)
   Genes: 349123_._13_._peg_._1274 or 349123_._13_._peg_._754

4. dTDP-6-deoxy-L-mannose:NADP+ 4-oxidoreductase, EC 1.1.1.133
   NADP + dTDP-rhamnose ⇌ NADPH + H+ + dTDP-4-oxo-L-rhamnose  (cytosol)
   Genes: (349123_._13_._peg_._1272 or 349123_._13_._peg_._762) or (349123_._13_._peg_._1272 or 349123_._13_._peg_._762)

5. 1D-myo-Inositol 3-phosphate phosphohydrolase, EC 3.1.3.25
   H2O + Inositol 3-phosphate → Phosphate + L-Inositol  (cytosol)
   Genes: 349123_._13_._peg_._695

6. ATP:streptomycin 6-phosphotransferase, EC 2.7.1.72
   ATP + Streptomycin ⇌ ADP + Streptomycin 6-phosphate  (cytosol)
   Genes: 349123_._13_._peg_._1156 or 349123_._13_._peg_._1432

7. ATP:D-glucose 6-phosphotransferase, EC 2.7.1.1, 2.7.1.2
   ATP + D-Glucose ⇌ ADP + H+ + D-glucose-6-phosphate  (cytosol)
   Genes: 349123_._13_._peg_._1068

Genes: 349123_._13_._peg_._1274, 349123_._13_._peg_._754, 349123_._13_._peg_._1273, 349123_._13_._peg_._755, 349123_._13_._peg_._1275, 349123_._13_._peg_._753, 349123_._13_._peg_._695, 349123_._13_._peg_._1156, 349123_._13_._peg_._1432, 349123_._13_._peg_._1068, 349123_._13_._peg_._1272, 349123_._13_._peg_._762